Cardiolipin Biosynthesis CL(10:0/18:1(11Z)/18:1(11Z)/26:0) (PW005701)

Organism: Saccharomyces cerevisiae S288C
Source: YMDB

Proteins
Probable 1-acyl-sn-glycerol-3-phosphate acyltransferase (SLC1, YDL052C, P33333); Glycerol-3-phosphate O-acyltransferase 1 (GPT1, YBL011W, P32784); Glycerol-3-phosphate O-acyltransferase 2 (GPT2, YKR067W, P36148); Lysophospholipid acyltransferase (ALE1, YOR175C, Q08548); CDP-diacylglycerol--glycerol-3-phosphate 3-phosphatidyltransferase (PGS1, YCL004W, P25578); Phosphatidate cytidylyltransferase (CDS1, YBR029C, P38221); Cardiolipin synthase (CRD1, YDL142C, Q07560); Lipase 5 (TGL5, YOR081C, Q12043); Lipase 4 (TGL4, YKR089C, P36165); Phosphatidylglycerophosphatase GEP4, mitochondrial (GEP4, YHR100C, P38812); Taz1p (N1NWI7); Cld1p (N1P9W4); Mitochondrial distribution and morphology protein 35 (MDM35, YKL053C-A, O60200); Mitochondrial distribution and morphology protein 10 (MDM10, YAL010C, P18409); Maintenance of mitochondrial morphology protein 1 (MMM1, YLL006W, P41800); Mitochondrial distribution and morphology protein 34 (MDM34, YGL219C, P53083); Phosphatidate cytidylyltransferase, mitochondrial (TAM41, YGR046W, P53230); Protein UPS1, mitochondrial (UPS1, YLR193C, Q05776); Lysophosphatidic acid:oleoyl-CoA acyltransferase 1 (LOA1, YPR139C, Q06508); Mitochondrial distribution and morphology protein 12 (MDM12, YOL009C, Q92328)

Metabolites
Coenzyme A; Glycerol 3-phosphate; Pyrophosphate; LPA(16:0/0:0); Cytidine triphosphate; Palmityl-CoA; Dihydroxyacetone phosphate; Cytidine monophosphate; NADPH; NADP; hexadec-2-enoyl-CoA; palmitoyl-CoA; hydron; water; phosphate; PA(16:0/16:1(9Z)); CL(10:0/18:1(11Z)/18:1(11Z)/26:0); 1-MLCL(0:0/16:0/16:0/16:0); 2-MLCL(16:0/16:0/16:0/0:0); CDP-DG(10:0/18:1(11Z)); CDP-DG(18:1(11Z)/26:0); PA(10:0/18:1(11Z)); PGP(16:0/16:0); PG(16:0/16:0); Glycerone phosphate

Reactions of these enzymes among the pathway's metabolites
1. PA(10:0/18:1(11Z)) + Hydrogen Ion + Cytidine triphosphate => Pyrophosphate + CDP-DG(10:0/18:1(11Z)); enzyme: Phosphatidate cytidylyltransferase (CDS1), Phosphatidate cytidylyltransferase, mitochondrial (TAM41)
2. CDP-DG(10:0/18:1(11Z)) + Glycerol 3-phosphate => PGP(16:0/16:0) + Hydrogen Ion + Cytidine monophosphate; enzyme: CDP-diacylglycerol--glycerol-3-phosphate 3-phosphatidyltransferase (PGS1)
3. PGP(16:0/16:0) + water => phosphate + PG(16:0/16:0); enzyme: Phosphatidylglycerophosphatase GEP4, mitochondrial (GEP4)
4. PG(16:0/16:0) + CDP-DG(18:1(11Z)/26:0) => Cytidine monophosphate + Hydrogen Ion + CL(10:0/18:1(11Z)/18:1(11Z)/26:0); enzyme: Cardiolipin synthase (CRD1)
5. CL(10:0/18:1(11Z)/18:1(11Z)/26:0) => 1-MLCL(0:0/16:0/16:0/16:0); enzyme: Cld1p (N1P9W4)
6. 2-MLCL(16:0/16:0/16:0/0:0) => CL(10:0/18:1(11Z)/18:1(11Z)/26:0); enzyme: Taz1p (N1NWI7)